# Propanoate metabolism - Prochlorococcus marinus MIT 9515
KEGG pathway pmc00640
Organism: Prochlorococcus marinus MIT 9515 (Prokaryotes > Bacteria > Cyanobacteriota > Prochlorococcus)
Genes are placed on KEGG's reference pathway by orthology. The organism may not use every step.
Class: Metabolism > Carbohydrate metabolism

Reactions
- Oxaloacetate + Propanoyl-CoA <=> 2-Methylcitrate. 2-Methylcitrate + CoA <=> Propanoyl-CoA + Oxaloacetate + H2O (R00931, EC 2.3.3.5). Catalysed by 2-methylcitrate synthase: gltA (P9515_01901).
- (Z)-But-2-ene-1,2,3-tricarboxylate <=> (2S,3R)-3-Hydroxybutane-1,2,3-tricarboxylate. (2S,3R)-3-Hydroxybutane-1,2,3-tricarboxylate <=> (Z)-But-2-ene-1,2,3-tricarboxylate + H2O (R04425, EC 4.2.1.99). Catalysed by aconitate hydratase 2 / 2-methylisocitrate dehydratase: acnB (P9515_18911).
- Propanoyl-CoA <=> Propionyladenylate. Propionyladenylate + CoA <=> AMP + Propanoyl-CoA (R00926, EC 6.2.1.1). Catalysed by acetyl-CoA synthetase: acs (P9515_06841).
- Propionyladenylate <=> Propanoate. ATP + Propanoate <=> Diphosphate + Propionyladenylate (R01354, EC 6.2.1.1). Catalysed by acetyl-CoA synthetase: acs.
- Enzyme N6-(dihydrolipoyl)lysine => Enzyme N6-(lipoyl)lysine. Enzyme N6-(dihydrolipoyl)lysine + NAD+ <=> Enzyme N6-(lipoyl)lysine + NADH + H+ (R07618, EC 1.8.1.4). Catalysed by dihydrolipoyl dehydrogenase: lpd (P9515_14591).
- Acetyl-CoA => Malonyl-CoA. ATP + Acetyl-CoA + HCO3- <=> ADP + Orthophosphate + Malonyl-CoA (R00742, EC 6.4.1.2). Catalysed by acetyl-CoA carboxylase, biotin carboxylase subunit: accC (P9515_00691); acetyl-CoA carboxylase carboxyl transferase subunit alpha: accA (P9515_05981); acetyl-CoA carboxylase carboxyl transferase subunit beta: accD (P9515_07971); acetyl-CoA carboxylase biotin carboxyl carrier protein: accB (P9515_00261).
